Aminoacyl-tRNA biosynthesis - Agrobacterium pusense IRBG74
KEGG pathway rir00970
Organism: Agrobacterium pusense IRBG74 (Prokaryotes > Bacteria > Alphaproteobacteria > Agrobacterium)
The steps and any description are KEGG's general ones. This genome's genes are matched to them by orthology.
Only part of this genome's gene assignments is listed here.
Class: Genetic Information Processing > Translation

## Reactions
- L-Tyrosine => L-Tyrosyl-tRNA(Tyr). ATP + L-Tyrosine + tRNA(Tyr) <=> AMP + Diphosphate + L-Tyrosyl-tRNA(Tyr) (R02918, EC 6.1.1.1). Catalysed by tyrosyl-tRNA synthetase: tyrS (BN877_I1936).
- L-Alanine => L-Alanyl-tRNA. ATP + L-Alanine + tRNA(Ala) <=> AMP + Diphosphate + L-Alanyl-tRNA (R03038, EC 6.1.1.7). Catalysed by alanyl-tRNA synthetase: alaS (BN877_I1982).
- L-Arginine => L-Arginyl-tRNA(Arg). ATP + L-Arginine + tRNA(Arg) <=> AMP + Diphosphate + L-Arginyl-tRNA(Arg) (R03646, EC 6.1.1.19). Catalysed by arginyl-tRNA synthetase: argS (BN877_I1673).
- L-Asparaginyl-tRNA(Asn) => L-Aspartyl-tRNA(Asn). L-Asparaginyl-tRNA(Asn) + L-Glutamate + Orthophosphate + ADP <=> L-Aspartyl-tRNA(Asn) + L-Glutamine + ATP + H2O (R04212, EC 6.3.5.6). Catalysed by aspartyl-tRNA(Asn)/glutamyl-tRNA(Gln) amidotransferase subunit A: gatA (BN877_I1298), BN877_II0309, BN877_II1605, BN877_p0421; aspartyl-tRNA(Asn)/glutamyl-tRNA(Gln) amidotransferase subunit B: gatB (BN877_I1303); aspartyl-tRNA(Asn)/glutamyl-tRNA(Gln) amidotransferase subunit C: gatC (BN877_I1297).
- L-Cysteine => L-Cysteinyl-tRNA(Cys). ATP + L-Cysteine + tRNA(Cys) <=> AMP + Diphosphate + L-Cysteinyl-tRNA(Cys) (R03650, EC 6.1.1.16). Catalysed by cysteinyl-tRNA synthetase: cysS (BN877_I1060).
- Glutaminyl-tRNA => L-Glutamyl-tRNA(Gln). Glutaminyl-tRNA + L-Glutamate + Orthophosphate + ADP <=> L-Glutamyl-tRNA(Gln) + L-Glutamine + ATP + H2O (R03905, EC 6.3.5.7). Catalysed by aspartyl-tRNA(Asn)/glutamyl-tRNA(Gln) amidotransferase subunit A: gatA, BN877_II0309, BN877_II1605, BN877_p0421; aspartyl-tRNA(Asn)/glutamyl-tRNA(Gln) amidotransferase subunit B: gatB; aspartyl-tRNA(Asn)/glutamyl-tRNA(Gln) amidotransferase subunit C: gatC.
- Glycine => Glycyl-tRNA(Gly). ATP + Glycine + tRNA(Gly) <=> AMP + Diphosphate + Glycyl-tRNA(Gly) (R03654, EC 6.1.1.14). Catalysed by glycyl-tRNA synthetase alpha chain: glyQ (BN877_I0607); glycyl-tRNA synthetase beta chain: glyS (BN877_I0612).
- L-Histidine => L-Histidyl-tRNA(His). ATP + L-Histidine + tRNA(His) <=> AMP + Diphosphate + L-Histidyl-tRNA(His) (R03655, EC 6.1.1.21). Catalysed by histidyl-tRNA synthetase: hisS (BN877_I0650).
- L-Isoleucine => L-Isoleucyl-tRNA(Ile). ATP + L-Isoleucine + tRNA(Ile) <=> AMP + Diphosphate + L-Isoleucyl-tRNA(Ile) (R03656, EC 6.1.1.5). Catalysed by isoleucyl-tRNA synthetase: ileS (BN877_I0661).
- L-Leucine => L-Leucyl-tRNA. ATP + L-Leucine + tRNA(Leu) <=> AMP + Diphosphate + L-Leucyl-tRNA (R03657, EC 6.1.1.4). Catalysed by leucyl-tRNA synthetase: leuS (BN877_I2832).
- L-Lysine => L-Lysyl-tRNA. ATP + L-Lysine + tRNA(Lys) <=> AMP + Diphosphate + L-Lysyl-tRNA (R03658, EC 6.1.1.6). Catalysed by lysyl-tRNA synthetase, class II: lysS (BN877_II0278).
- L-Methionine => L-Methionyl-tRNA. ATP + L-Methionine + tRNA(Met) <=> AMP + Diphosphate + L-Methionyl-tRNA (R03659, EC 6.1.1.10). Catalysed by methionyl-tRNA synthetase: metG (BN877_I1469).
- L-Methionyl-tRNA + 10-Formyltetrahydrofolate <=> Tetrahydrofolate + N-Formylmethionyl-tRNA (R03940, EC 2.1.2.9). Catalysed by methionyl-tRNA formyltransferase: fmt (BN877_I0368).
- L-Phenylalanine => L-Phenylalanyl-tRNA(Phe). ATP + L-Phenylalanine + tRNA(Phe) <=> AMP + Diphosphate + L-Phenylalanyl-tRNA(Phe) (R03660, EC 6.1.1.20). Catalysed by phenylalanyl-tRNA synthetase alpha chain: pheS (BN877_I0256); phenylalanyl-tRNA synthetase beta chain: pheT (BN877_I0257).
- L-Proline => L-Prolyl-tRNA(Pro). ATP + L-Proline + tRNA(Pro) <=> AMP + Diphosphate + L-Prolyl-tRNA(Pro) (R03661, EC 6.1.1.15). Catalysed by prolyl-tRNA synthetase: proS (BN877_I1268).
- L-Serine => L-Seryl-tRNA(Ser). ATP + L-Serine + tRNA(Ser) <=> AMP + Diphosphate + L-Seryl-tRNA(Ser) (R03662, EC 6.1.1.11). Catalysed by seryl-tRNA synthetase: serS (BN877_I1663).
- L-Threonine => L-Threonyl-tRNA(Thr). ATP + L-Threonine + tRNA(Thr) <=> AMP + Diphosphate + L-Threonyl-tRNA(Thr) (R03663, EC 6.1.1.3). Catalysed by threonyl-tRNA synthetase: thrS (BN877_I1708).
- L-Tryptophan => L-Tryptophanyl-tRNA(Trp). ATP + L-Tryptophan + tRNA(Trp) <=> AMP + Diphosphate + L-Tryptophanyl-tRNA(Trp) (R03664, EC 6.1.1.2). Catalysed by tryptophanyl-tRNA synthetase: trpS (BN877_I0350).
- L-Valine => L-Valyl-tRNA(Val). ATP + L-Valine + tRNA(Val) <=> AMP + Diphosphate + L-Valyl-tRNA(Val) (R03665, EC 6.1.1.9). Catalysed by valyl-tRNA synthetase: valS (BN877_I1680).
- L-Aspartate => L-Aspartyl-tRNA(Asp). tRNA(Asp) + L-Aspartate + ATP <=> L-Aspartyl-tRNA(Asp) + Diphosphate + AMP (R05577, EC 6.1.1.12). Catalysed by aspartyl-tRNA synthetase: aspS (BN877_I1145).
- L-Glutamate => L-Glutamyl-tRNA(Glu). tRNA(Glu) + L-Glutamate + ATP <=> L-Glutamyl-tRNA(Glu) + Diphosphate + AMP (R05578, EC 6.1.1.17). Catalysed by glutamyl-tRNA synthetase: gltX (BN877_II0277).
- L-Serine => L-Seryl-tRNA(Sec). ATP + L-Serine + tRNA(Sec) <=> AMP + Diphosphate + L-Seryl-tRNA(Sec) (R08218, EC 6.1.1.11). Catalysed by seryl-tRNA synthetase: serS.

## Other genes on the map
- BN877_ItRNA23: tRNA-Ile [K14227]
- BN877_ItRNA18: tRNA-Lys [K14229]
